Cardiolipin Biosynthesis CL(i-13:0/a-15:0/a-17:0/i-20:0) (SMP0055654, PW056571)

Organism: Homo sapiens
Category: Disease

Summary:
Cardiolipin (CL) is an important component of the inner mitochondrial membrane where it constitutes about 20% of the total lipid composition. It is essential for the optimal function of numerous enzymes that are involved in mitochondrial energy metabolism. (Wikipedia) Cardiolipin biosynthesis occurs mainly in the mitochondria, but there also exists an alternative synthesis route for CDP-diacylglycerol that takes place in the endoplasmic reticulum. This second route may supplement this pathway. All membrane-localized enzymes are coloured dark green in the image. First, dihydroxyacetone phosphate (or glycerone phosphate) from glycolysis is used by the cytosolic enzyme glycerol-3-phosphate dehydrogenase [NAD(+)] to synthesize sn-glycerol 3-phosphate. Second, the mitochondrial outer membrane enzyme glycerol-3-phosphate acyltransferase esterifies an acyl-group to the sn-1 position of sn-glycerol 3-phosphate to form 1-acyl-sn-glycerol 3-phosphate (lysophosphatidic acid or LPA). Third, the enzyme 1-acyl-sn-glycerol-3-phosphate acyltransferase converts LPA into phosphatidic acid (PA or 1,2-diacyl-sn-glycerol 3-phosphate) by esterifying an acyl-group to the sn-2 position of the glycerol backbone. PA is then transferred to the inner mitochondrial membrane to continue cardiolipin synthesis. Fourth, magnesium-dependent phosphatidate cytidylyltransferase catalyzes the conversion of PA into CDP-diacylglycerol. Fifth, CDP-diacylglycerol--glycerol-3-phosphate 3-phosphatidyltransferase synthesizes phosphatidylglycerophosphate (PGP). Sixth, phosphatidylglycerophosphatase and protein-tyrosine phosphatase dephosphorylates PGP to form phosphatidylglycerol (PG). Last, cardiolipin synthase catalyzes the synthesis of cardiolipin by transferring a phosphatidyl group from a second CDP-diacylglycerol to PG. It requires a divalent metal cation cofactor. Newly synthesized cardiolipins undergo remodeling, a process carried out by the enzyme tafazzin. A mutated tafazzin gene disrupts this post-synthetic remodeling and causes Barth syndrome (BTHS), an X-linked human disease (PMID: 16973164). BTHS patients seem to lack acyl specificity and consequently, many potential cardiolipin species can exist (PMID: 16226238).

Reactions:
1. NADH + Dihydroxyacetone phosphate + Hydrogen Ion => NAD + Glycerol 3-phosphate; catalysed by Glycerol-3-phosphate dehydrogenase [NAD(+)], cytoplasmic (GPD1)
2. Isotridecanoyl-CoA + Glycerol 3-phosphate => Coenzyme A + LPA(i-13:0/0:0); catalysed by Glycerol-3-phosphate acyltransferase 1, mitochondrial (GPAM)
3. LPA(i-13:0/0:0) + Anteisopentadecanoyl-CoA => Coenzyme A + PA(i-13:0/a-15:0); catalysed by 1-acyl-sn-glycerol-3-phosphate acyltransferase epsilon (AGPAT5)
4. Cytidine triphosphate + PA(i-13:0/a-15:0) => CDP-DG(i-13:0/a-15:0) + Pyrophosphate; catalysed by Phosphatidate cytidylyltransferase 2 (CDS2); EC 2.7.7.41
5. CDP-DG(i-13:0/a-15:0) + Glycerol 3-phosphate => PGP(i-13:0/a-15:0) + Cytidine monophosphate; catalysed by CDP-diacylglycerol--glycerol-3-phosphate 3-phosphatidyltransferase, mitochondrial (PGS1); EC 2.7.8.5
6. PGP(i-13:0/a-15:0) + Water => PG(i-13:0/a-15:0) + Phosphate; catalysed by Phosphatidylglycerophosphatase and protein-tyrosine phosphatase 1 (PTPMT1)
7. CDP-DG(a-17:0/i-20:0) + PG(i-13:0/a-15:0) => Cytidine monophosphate + CL(i-13:0/a-15:0/a-17:0/i-20:0); catalysed by Cardiolipin synthase (CRLS1)

Linked pathways:
Glycolysis via Dihydroxyacetone phosphate

Proteins:
Phosphatidate cytidylyltransferase 2 (CDS2, O95674); Cardiolipin synthase (CRLS1, Q9UJA2); CDP-diacylglycerol--glycerol-3-phosphate 3-phosphatidyltransferase, mitochondrial (PGS1, Q32NB8); Glycerol-3-phosphate acyltransferase 1, mitochondrial (GPAM, Q9HCL2); Glycerol-3-phosphate dehydrogenase [NAD(+)], cytoplasmic (GPD1, P21695); Phosphatidylglycerophosphatase and protein-tyrosine phosphatase 1 (PTPMT1, Q8WUK0); 1-acyl-sn-glycerol-3-phosphate acyltransferase epsilon (AGPAT5, Q9NUQ2)

Metabolites:
Anteisopentadecanoyl-CoA; CDP-DG(a-17:0/i-20:0); CDP-DG(i-13:0/a-15:0); CL(i-13:0/a-15:0/a-17:0/i-20:0); Coenzyme A; Cytidine monophosphate; Cytidine triphosphate; Dihydroxyacetone phosphate; Glycerol 3-phosphate; Hydrogen Ion; Isotridecanoyl-CoA; LPA(i-13:0/0:0); NAD; NADH; PA(i-13:0/a-15:0); PG(i-13:0/a-15:0); PGP(i-13:0/a-15:0); Phosphate; Pyrophosphate; Water

References:
PMID 16678169, PMID 21173190, PMID 22409430, PMID 18238778, PMID 16460752, PMID 24549054, PMID 7772607, PMID 14702039, PMID 17974005